Pathway: Nitrogen cycle - Symmachiella dynata
KEGG pathway sdyn01310
Organism: Symmachiella dynata (Prokaryotes > Bacteria > Planctomycetota > Symmachiella)
Projected from a reference pathway through KEGG orthologs, so not all of it need apply to this organism.
Class: Pathway map

[Reactions]
- Nitric oxide => Nitrous oxide. 2 Nitric oxide + 2 Ferrocytochrome c + 2 H+ <=> Nitrous oxide + 2 Ferricytochrome c + H2O (R00294, EC 1.7.2.5). Catalysed by nitric oxide reductase subunit B: norB (Mal52_32570).
- Nitrite => Ammonia. Ammonia + 2 H2O + 6 Oxidized ferredoxin <=> Nitrite + 6 Reduced ferredoxin + 6 H+ (R00790, EC 1.7.7.1). Catalysed by ferredoxin-nitrite reductase: sir_2 (Mal52_33040).
- Nitrite => Ammonia. Ammonia + 2 H2O + 6 Ferricytochrome c <=> Nitrite + 6 Ferrocytochrome c + 6 H+ (R05712, EC 1.7.2.2). Catalysed by nitrite reductase (cytochrome c-552): nrfA (Mal52_58630); cytochrome c nitrite reductase small subunit: nrfH (Mal52_58620).
